combined_model (LewisLabUCSD/celegans_reconciliation): N-glycan biosynthesis
Organism: an organism or community that the file does not name
47 reactions and 30 genes.

- H2O + (alpha-D-Glucosyl)3-(alpha-D-mannosyl)8-beta-D-mannosyl-diacetylchitobiosyl-L-asparagine (protein) => glc2Man9GlcNac2Asn + Beta-D-glucose in the mitochondrion. mannosyl-oligosaccharide glucosidase (EC 3.2.1.106), encoded by F13H10.4. proteins: MONOMER909-1970
- H2O + (alpha-D-Glucosyl)3-(alpha-D-mannosyl)8-beta-D-mannosyl-diacetylchitobiosyl-L-asparagine (protein) => glc2Man9GlcNac2Asn + Beta-D-glucose in the nucleus. mannosyl-oligosaccharide glucosidase (EC 3.2.1.106), encoded by F13H10.4. proteins: MONOMER909-1970
- UDP-N-acetyl-D-glucosamine + MGn => H+ + UDP + GnGn in the cytosol. RXN909_313_c (EC 2.4.1.143), encoded by gly-20. proteins: C03E10.4
- GDP-D-mannose + N,N'-Diacetylchitobiosyldiphosphodolichol => H+ + GDP + mannosyl-(N-acetylglucosaminyl)2-diphosphodolichol in the mitochondrion. chitobiosyldiphosphodolichol β-mannosyltransferase (EC 2.4.1.142), encoded by T26A5.4. proteins: T26A5.4
- GDP-D-mannose + mannosyl-(N-acetylglucosaminyl)2-diphosphodolichol => H+ + GDP + (mannosyl)2-(N-acetylglucosaminyl)2-diphosphodolichol in the mitochondrion. GDP-Man:Man1GlcNAc2-PP-Dol α-1,3-mannosyltransferase (EC 2.4.1.132), encoded by F09E5.2. proteins: F09E5.2
- GDP-D-mannose + (mannosyl)2-(N-acetylglucosaminyl)2-diphosphodolichol => H+ + GDP + (mannosyl)3-(N-acetylglucosaminyl)2-diphosphodolichol in the mitochondrion. GDP-Man:Man2GlcNAc2-PP-Dol α-1,6-mannosyltransferase (EC 2.4.1.257), encoded by F09E5.2. proteins: F09E5.2
- man5 + UDP-N-acetyl-D-glucosamine => man5Gn + H+ + UDP in the nucleus. RXN909_291_n (EC 2.3.1.101), encoded by gly-14. proteins: M01F1.1
- GDP-D-mannose + Dolichol phosphate => GDP + Dolichyl phosphate D-mannose in the nucleus. dolichyl-phosphate β-D-mannosyltransferase (EC 2.4.1.83), encoded by dpm-1. proteins: Y66H1A.2
- GDP-D-mannose + lipid-linked oligosaccharide => Man(2)GlcNAc(2)-PP-Dol + lipid-linked -alpha(1 -3)-D-mannosyl-D-mannose-oligosaccharide in the mitochondrion. Glycolipid 3-α-mannosyltransferase (EC 2.4.1.132), encoded by F09E5.2. proteins: F09E5.2
- GDP-D-mannose + Man(2)GlcNAc(2)-PP-Dol => GDP + Man(3)GlcNAc(2)-PP-Dol in the mitochondrion. RXN3O_378_m (EC 2.4.1.-), encoded by F09E5.2. proteins: F09E5.2
- GDP-D-mannose + lipid-linked oligosaccharide => Man(2)GlcNAc(2)-PP-Dol + lipid-linked -alpha(1 -3)-D-mannosyl-D-mannose-oligosaccharide in the cytosol. Glycolipid 3-α-mannosyltransferase (EC 2.4.1.132), encoded by F09E5.2. proteins: F09E5.2
- GDP-D-mannose + Man(2)GlcNAc(2)-PP-Dol => GDP + Man(3)GlcNAc(2)-PP-Dol in the cytosol. RXN3O_378_c (EC 2.4.1.-), encoded by F09E5.2. proteins: F09E5.2
- GDP-D-mannose + Man(3)GlcNAc(2)-PP-Dol => GDP + Man(4)GlcNAc(2)-PP-Dol in the cytosol. RXN3O_379_c (EC 2.4.1.-), encoded by B0361.8. proteins: B0361.8
- GDP-D-mannose + Man(4)GlcNAc(2)-PP-Dol => GDP + Man(5)GlcNAc(2)-PP-Dol in the cytosol. Glycolipid 2-α-mannosyltransferase (EC 2.4.1.131), encoded by B0361.8. proteins: B0361.8
- Dolichyl phosphate D-mannose + Man(5)GlcNAc(2)-PP-Dol => Dolichol phosphate + Man(6)GlcNAc(2)-PP-Dol in the cytosol. RXN3O_291_c (EC 2.4.1.130), encoded by K09E4.2. proteins: K09E4.2
- Dolichyl phosphate D-mannose + Man(6)GlcNAc(2)-PP-Dol => Dolichol phosphate + Man(7)GlcNAc(2)-PP-Dol in the cytosol. RXN3O_3_c (EC 2.4.1.130), encoded by C14A4.3. proteins: C14A4.3
- Dolichyl phosphate D-mannose + Man(7)GlcNAc(2)-PP-Dol => Dolichol phosphate + Man(8)GlcNAc(2)-PP-Dol in the cytosol. RXN3O_11_c (EC 2.4.1.130), encoded by ZC513.5. proteins: ZC513.5
- Dolichol phosphate + UDPglucose => UDP + dolichyl -beta-D-glucosyl phosphate in the cytosol. dolichyl-phosphate β-glucosyltransferase (EC 2.4.1.117), encoded by H43I07.3. proteins: H43I07.3
- Glc(2)Man(9)GlcNac(2)-PP-Dol + dolichyl -beta-D-glucosyl phosphate => Dolichol phosphate + Glc(3)Man(9)GlcNAc(2)-PP-Dol in the cytosol. RXN3O_413_c (EC 2.4.1.-), encoded by tag-179. proteins: T24D1.4
- Glc(3)Man(9)GlcNAc(2)-PP-Dol + [protein]-L-asparagine <=> H+ + Dolichol phosphate + (alpha-D-Glucosyl)3-(alpha-D-mannosyl)8-beta-D-mannosyl-diacetylchitobiosyl-L-asparagine (protein) in the cytosol. Dolichyl-diphosphooligosaccharide--protein glycosyltransferase (EC 2.4.99.18), encoded by (T12A2.2) or (T22D1.4 and ostb-1 and F57B10.10 and ZK686.3). proteins: T12A2.2, T22D1.4, T09A5.11, MONOMER909-2, ZK686.3
- Dolichol phosphate + GDP-D-mannose => GDP + Dolichyl phosphate D-mannose in the cytosol. dolichyl-phosphate β-D-mannosyltransferase (EC 2.4.1.83), encoded by (dpm-3) or (dpm-1). proteins: F28D1.11, Y66H1A.2
- Dolichyl phosphate D-mannose + Man(8)GlcNAc(2)-PP-Dol => Dolichol phosphate + Man(9)GlcNAc(2)-PP-Dol in the cytosol. RXN3O_259_c (EC 2.4.1.130), encoded by C14A4.3. proteins: C14A4.3
- Man(9)GlcNAc(2)-PP-Dol + dolichyl -beta-D-glucosyl phosphate => Dolichol phosphate + Glc(1)Man(9)GlcNAc(2)-PP-Dol in the cytosol. RXN3O_411_c (EC 2.4.1.-), encoded by C08B11.8. proteins: C08B11.8
- Glc(1)Man(9)GlcNAc(2)-PP-Dol + dolichyl -beta-D-glucosyl phosphate => Dolichol phosphate + Glc(2)Man(9)GlcNac(2)-PP-Dol in the cytosol. RXN3O_412_c (EC 2.4.1.-), encoded by C08H9.3. proteins: MONOMER909-3448
- Dolichol phosphate + UDP-N-acetyl-D-glucosamine => UMP + N-Acetyl-D-glucosaminyldiphosphodolichol in the cytosol. UDP-N-acetylglucosamine—dolichyl-phosphate                        N-acetylglucosaminephosphotransferase (EC 2.7.8.15), encoded by Y60A3A.14. proteins: Y60A3A.14
- UDP-N-acetyl-D-glucosamine + N-Acetyl-D-glucosaminyldiphosphodolichol => H+ + UDP + N,N-Diacetylchitobiosyldiphosphodolichol in the cytosol. N-acetylglucosaminyldiphosphodolichol                        N-acetylglucosaminyltransferase (EC 2.4.1.141), encoded by hpo-17. proteins: R10D12.12
- N,N-Diacetylchitobiosyldiphosphodolichol + GDP-D-mannose => H+ + GDP + mannosyl-(N-acetylglucosaminyl)2-diphosphodolichol in the cytosol. chitobiosyldiphosphodolichol β-mannosyltransferase (EC 2.4.1.142), encoded by T26A5.4. proteins: T26A5.4
- GDP-D-mannose + mannosyl-(N-acetylglucosaminyl)2-diphosphodolichol => H+ + GDP + (mannosyl)2-(N-acetylglucosaminyl)2-diphosphodolichol in the cytosol. GDP-Man:Man1GlcNAc2-PP-Dol α-1,3-mannosyltransferase (EC 2.4.1.132), encoded by F09E5.2. proteins: F09E5.2
- GDP-D-mannose + (mannosyl)2-(N-acetylglucosaminyl)2-diphosphodolichol => H+ + GDP + (mannosyl)3-(N-acetylglucosaminyl)2-diphosphodolichol in the cytosol. GDP-Man:Man2GlcNAc2-PP-Dol α-1,6-mannosyltransferase (EC 2.4.1.257), encoded by F09E5.2. proteins: F09E5.2
- GDP-D-mannose + (mannosyl)3-(N-acetylglucosaminyl)2-diphosphodolichol => 2 H+ + 2 GDP + (mannosyl)5-(N-acetylglucosaminyl)2-diphosphodolichol in the cytosol. GDP-Man:Man3GlcNAc2-PP-Dol α-1,2-mannosyltransferase (EC 2.4.1.131), encoded by B0361.8. proteins: B0361.8
- Dolichyl phosphate D-mannose + (mannosyl)5-(N-acetylglucosaminyl)2-diphosphodolichol => H+ + Dolichol phosphate + (mannosyl)6-(N-acetylglucosaminyl)2-diphosphodolichol in the cytosol. Dol-P-Man:Man5GlcNAc2                       -PP-Dol α-1,3-mannosyltransferase (EC 2.4.1.258), no gene assigned.
- Dolichyl phosphate D-mannose + (mannosyl)6-(N-acetylglucosaminyl)2-diphosphodolichol => H+ + Dolichol phosphate + (mannosyl)7-(N-acetylglucosaminyl)2-diphosphodolichol in the cytosol. Dol-P-Man:Man6GlcNAc2                       -PP-Dol α-1,2-mannosyltransferase (EC 2.4.1.259), encoded by C14A4.3. proteins: C14A4.3
- Dolichyl phosphate D-mannose + (mannosyl)7-(N-acetylglucosaminyl)2-diphosphodolichol => H+ + Dolichol phosphate + (mannosyl)8-(N-acetylglucosaminyl)2-diphosphodolichol in the cytosol. Dol-P-Man:Man7GlcNAc2                       -PP-Dol α-1,6-mannosyltransferase (EC 2.4.1.260), encoded by ZC513.5. proteins: ZC513.5
- Dolichyl phosphate D-mannose + (mannosyl)8-(N-acetylglucosaminyl)2-diphosphodolichol => H+ + Dolichol phosphate + (mannosyl)9-(N-acetylglucosaminyl)2-diphosphodolichol in the cytosol. Dol-P-Man:Man8GlcNAc2                       -PP-Dol α-1,2-mannosyltransferase (EC 2.4.1.261), encoded by C14A4.3. proteins: C14A4.3
- (mannosyl)9-(N-acetylglucosaminyl)2-diphosphodolichol + dolichyl -beta-D-glucosyl phosphate => H+ + Dolichol phosphate + glucosyl-(mannosyl)9-(N-acetylglucosaminyl)2-diphosphodolichol in the cytosol. Dol-P-Glc:Man9GlcNAc2                       -PP-Dol α-1,3-glucosyltransferase (EC 2.4.1.267), encoded by C08B11.8. proteins: C08B11.8
- glucosyl-(mannosyl)9-(N-acetylglucosaminyl)2-diphosphodolichol + dolichyl -beta-D-glucosyl phosphate => H+ + Dolichol phosphate + (glucosyl)2(mannosyl)9-(N-acetylglucosaminyl)2-diphosphodolichol in the cytosol. Dol-P-Glc:Glc1Man9GlcNAc2-PP-Dol                        α-1,3-glucosyltransferase (EC 2.4.1.265), no gene assigned.
- dolichyl -beta-D-glucosyl phosphate + (glucosyl)2(mannosyl)9-(N-acetylglucosaminyl)2-diphosphodolichol => H+ + Dolichol phosphate + oligosaccharide-diphosphodolichol in the cytosol. Dol-P-Glc:Glc2Man9GlcNAc2-PP-Dolα-1,2-glucosyltransferase (EC 2.4.1.256), no gene assigned.
- GDP-D-mannose + mannosyl-(N-acetylglucosaminyl)2-diphosphodolichol => GDP + Man(2)GlcNAc(2)-PP-Dol in the cytosol. RXN909_341_c (EC 2.4.1.-), no gene assigned.
- H2O + (alpha-D-Glucosyl)3-(alpha-D-mannosyl)8-beta-D-mannosyl-diacetylchitobiosyl-L-asparagine (protein) => Beta-D-glucose + glc2Man9GlcNac2Asn in the cytosol. mannosyl-oligosaccharide glucosidase (EC 3.2.1.106), encoded by F13H10.4. proteins: MONOMER909-1970
- H2O + glc2Man9GlcNac2Asn => Beta-D-glucose + glc1Man9GlcNac2Asn in the cytosol. RXN909_282_c (EC 3.2.1.84), encoded by (aagr-3) or (aagr-4). proteins: MONOMER909-1374, F52D1.1
- H2O + glc1Man9GlcNac2Asn => Beta-D-glucose + man9GlcNac2Asn in the cytosol. RXN909_281_c (EC 3.2.1.84), encoded by (aagr-4) or (aagr-3). proteins: F52D1.1, MONOMER909-1374
- H2O + man9GlcNac2Asn => D-Mannose + man8GlcNac2Asn in the cytosol. RXN909_283_c (EC 3.2.1.113), encoded by (T03G11.4) or (ZC410.3) or (D2030.1). proteins: T03G11.4, ZC410.3, D2030.1
- H2O + man8GlcNac2Asn => D-Mannose + man7GlcNac2Asn in the cytosol. RXN909_284_c (EC 3.2.1.113), encoded by (T03G11.4) or (ZC410.3) or (D2030.1). proteins: T03G11.4, ZC410.3, D2030.1
- H2O + man7GlcNac2Asn => D-Mannose + man6GlcNac2Asn in the cytosol. RXN909_285_c (EC 3.2.1.113), encoded by (T03G11.4) or (ZC410.3) or (D2030.1). proteins: T03G11.4, ZC410.3, D2030.1
- H2O + man6GlcNac2Asn => D-Mannose + man5 in the cytosol. RXN909_286_c (EC 3.2.1.113), no gene assigned.
- 2 H2O + man5 => 2 D-Mannose + MM in the cytosol. mannosyl-oligosaccharide 1,3-1,6-α-mannosidase (EC 3.2.1.114), encoded by aman-2. proteins: MONOMER909-1268
- UDP-N-acetyl-D-glucosamine + man5 => H+ + UDP + man5Gn in the cytosol. RXN909_291_c (EC 2.3.1.101), encoded by (gly-14) or (gly-12) or (gly-13). proteins: M01F1.1, F48E3.1, B0416.6

Genes: ZC513.5, C14A4.3, tag-179, aman-2, F13H10.4, hpo-17, T03G11.4, ZC410.3, D2030.1, H43I07.3, gly-20, T26A5.4, B0361.8, gly-14, gly-12, gly-13, F09E5.2, aagr-3, aagr-4, C08H9.3, dpm-1, dpm-3, Y60A3A.14, K09E4.2, T12A2.2, T22D1.4, ostb-1, F57B10.10, ZK686.3, C08B11.8